BAI-PWY in an organism or community that the file does not name
Subsystem of Rectum.out.p_ctg.gfa.seq.fa.len.linear.fa.bin.1282 (ParkinsonLab/ChickenGIT_modeling), a genome-scale metabolic model of an organism or community that the file does not name. It holds 6 reactions and 1 gene.
The model file names no subsystems; reactions are grouped by the subsystem or pathway that their identifiers have in BiGG, VMH, KEGG or MetaCyc, so a group may be only a fragment of its pathway.

- NAD + Lithocholate ⇌ H+ + NADH + 3-Oxo-5beta-cholanate in the cytosol. 3alpha-Hydroxy-5beta-cholanate:NAD+ oxidoreductase (EC 1.1.1.52), encoded by Rectum_out_p_ctg_gfa_seq_fa_len_linear_f_532607_531867. KEGG R04139; MetaNetX MNXR108682.
- NAD + Cholate ⇌ H+ + NADH + (5beta,7alpha,12alpha)-7,12-dihydroxy-3-oxocholan-24-oate in the cytosol. 3,7,12-trioxo-5beta-cholanate dehydrogenase (EC 1.1.1.52), encoded by Rectum_out_p_ctg_gfa_seq_fa_len_linear_f_532607_531867.
- NAD + Choloyl-CoA ⇌ 2 H+ + NADH + 3-dehydrocholoyl-CoA in the cytosol. BAIAEUBSP-RXN (EC 1.1.1.395), encoded by Rectum_out_p_ctg_gfa_seq_fa_len_linear_f_532607_531867.
- NAD + Deoxycholate ⇌ H+ + NADH + (5beta,12alpha)-12-hydroxy-3-oxocholan-24-oate in the cytosol. 3alpha-hydroxycholanate dehydrogenase (NAD+) utilizing DCA, encoded by Rectum_out_p_ctg_gfa_seq_fa_len_linear_f_532607_531867.
- NAD + Chenodeoxycholoyl-CoA ⇌ 2 H+ + NADH + 3-dehydrochenodeoxycholoyl-CoA in the cytosol. 3-hydroxy bile acid-CoA-ester 3-dehydrogenase (EC 1.1.1.395), encoded by Rectum_out_p_ctg_gfa_seq_fa_len_linear_f_532607_531867.
- NAD [cytosol] + Cholate [extracellular space] ⇌ H+ [cytosol] + NADH [cytosol] + (5beta,7alpha,12alpha)-7,12-dihydroxy-3-oxocholan-24-oate [extracellular space]. 3-alpha hydroxysteroid dehydrogenase, NAD+ dependent (EC 1.1.1.52), encoded by Rectum_out_p_ctg_gfa_seq_fa_len_linear_f_532607_531867.